2702.107 (emmamglass/bacterialvaginosis_interactions): Citrate cycle (TCA cycle)
Organism: Gardnerella vaginalis
3 reactions and 3 genes.
The model file names no subsystems; reactions are grouped by the subsystem or pathway that their identifiers have in BiGG, VMH, KEGG or MetaCyc, so a group may be only a fragment of its pathway.
Identifiers like gvh:HMPREF9231_0611 are KEGG genes, often of other species, which seem to stand in for this genome's matching genes.

1. Complex_II (rxn30643_c), EC 1.3.5.1
   Succinate + Q ⇌ QH2 + Fumarate  (cytosol)
   Genes: gvh:HMPREF9231_0611 or gvg:HMPREF0421_20564

2. Fumarate Hydratase (rxn33856_c), EC 4.2.1.2
   L-Malate ⇌ H2O + Fumarate  (cytosol)
   Genes: ccv:CCV52592_0433

3. Acetyl-Coa:Oxaloacetate C-Acetyltransferase [(Pro-S)-Carboxymethyl-Forming, Adp-Phosphorylating] (rxn00257_c), EC 2.3.3.8
   Citrate + ATP + CoA ⇌ ADP + Phosphate + Acetyl-CoA + Oxaloacetate  (cytosol)

Genes: gvh:HMPREF9231_0611, gvg:HMPREF0421_20564, ccv:CCV52592_0433